One subsystem of filtered-Reactions.tbl (DriesClose/Validation-PaRMMoSaHN), a genome-scale metabolic model of an organism or community that the file does not name: 9 reactions and 4 genes.

reaction | equation | compartment | EC | gene rule | PMID
D-glucose-6-phosphate aldose-ketose-isomerase | D-glucose-6-phosphate <=> D-fructose-6-phosphate | cytosol | 5.3.1.9 | MAHDIM_12300 | -
L-glutamine:D-fructose-6-phosphate isomerase (deaminating) | L-Glutamine + D-fructose-6-phosphate <=> L-Glutamate + D-Glucosamine phosphate | cytosol | 2.6.1.16, 5.3.1.19 | MAHDIM_06085 | -
L-glutamine:D-fructose-6-phosphate isomerase (deaminating) | L-Glutamine + 6-O-phosphonato-beta-D-fructofuranose <=> L-Glutamate + D-Glucosamine phosphate | cytosol | 2.6.1.16, 5.3.1.19 | MAHDIM_06085 | -
D-Glucosamine 1-phosphate 1,6-phosphomutase | D-Glucosamine1-phosphate <=> D-Glucosamine phosphate | cytosol | 5.4.2.10 | MAHDIM_02760 | -
beta-D-Glucose 6-phosphate ketol-isomerase | beta-D-Glucose 6-phosphate <=> D-fructose-6-phosphate | cytosol | 5.3.1.9 | MAHDIM_12300 | -
alpha-D-Glucose 6-phosphate ketol-isomerase | D-glucose-6-phosphate <=> beta-D-Glucose 6-phosphate | cytosol | 5.3.1.9 | MAHDIM_12300 | -
Acetyl-CoA:D-glucosamine-1-phosphate N-acetyltransferase | Acetyl-CoA + D-Glucosamine1-phosphate => H+ + CoA + N-Acetyl-D-glucosamine1-phosphate | cytosol | 2.3.1.157 | MAHDIM_10935 | -
UTP:N-acetyl-alpha-D-glucosamine-1-phosphate uridylyltransferase | UTP + N-Acetyl-D-glucosamine1-phosphate <=> PPi + UDP-N-acetylglucosamine | cytosol | 2.7.7.23 | MAHDIM_10935 | -
alpha-D-Glucose 6-phosphate ketol-isomerase | 6-O-phosphonato-alpha-D-glucopyranose <=> 6-O-phosphonato-beta-D-fructofuranose | cytosol | 5.3.1.9 | MAHDIM_12300 | -

Genes: MAHDIM_10935, MAHDIM_06085, MAHDIM_12300, MAHDIM_02760

Subsystem: UDP-N-acetyl-D-glucosamine biosynthesis I